AGORA2 Enterococcus faecalis B3042: Transport, extracellular (part 1 of 2)
Organism: Enterococcus faecalis B3042
174 reactions and 182 genes.

1. 1,5-Diaminopentane (cadaverine) export
   1,5-Diaminopentane [cytosol] -> 1,5-Diaminopentane [extracellular space]

2. 2-Oxobutanoate transport via proton symport, reversible
   2-Oxobutanoate [extracellular space] + H+ [extracellular space] <-> 2-Oxobutanoate [cytosol] + H+ [cytosol]

3. 4-aminobenzoic acid transport via proton symport
   4-Aminobenzoate [extracellular space] + H+ [extracellular space] -> 4-Aminobenzoate [cytosol] + H+ [cytosol]

4. 5-Fluorouracil transport via Faciliated Diffusion
   5-Fluorouracil [extracellular space] <-> 5-Fluorouracil [cytosol]

5. Acetaldehyde Reversible Transport
   Acetaldehyde [extracellular space] <-> Acetaldehyde [cytosol]

6. N-acetylglucosamine transport via proton symport irreversible
   N-acetyl-D-glucosamine [extracellular space] + H+ [extracellular space] -> N-acetyl-D-glucosamine [cytosol] + H+ [cytosol]

7. N-Acetyl-D-glucosamine transport via PEP:Pyr PTS, EC 2.7.1.69
   N-acetyl-D-glucosamine [extracellular space] + Phosphoenolpyruvate [cytosol] -> N-acetyl-D-glucosamine 6-phosphate(2-) [cytosol] + Pyruvate [cytosol]
   Genes: SAE_RS09110 and unknown gene and (SAE_RS08275 or SAE_RS13050 or SAE_RS08270) and (SAE_RS08275 or SAE_RS13050 or SAE_RS08270)

8. Transport of Pyruvate Reversible via Proton Symport
   H+ [extracellular space] + Pyruvate [extracellular space] <-> H+ [cytosol] + Pyruvate [cytosol]

9. R acetoin diffusion
   (R)-Acetoin [extracellular space] <-> (R)-Acetoin [cytosol]

10. acetate transporter
   Acetate [extracellular space] <-> Acetate [cytosol]

11. adenine transport in via proton symport
   Adenine [extracellular space] + H+ [extracellular space] -> Adenine [cytosol] + H+ [cytosol]

12. Adenosine Transport Cnt3
   Adenosine [extracellular space] + H+ [extracellular space] <-> Adenosine [cytosol] + H+ [cytosol]

13. Adenosylcobalamin transport via ABC system
   Adenosylcobalamin [extracellular space] + ATP [cytosol] + H2O [cytosol] -> Adenosylcobalamin [cytosol] + ADP [cytosol] + H+ [cytosol] + phosphate [cytosol]
   Genes: 1157362.3.1569_56.peg

14. L-alanyl-L-aspartate transport via ABC system
   L-alanyl-L-aspartate [extracellular space] + ATP [cytosol] + H2O [cytosol] -> ADP [cytosol] + L-alanyl-L-aspartate [cytosol] + H+ [cytosol] + phosphate [cytosol]
   Genes: (SAE_RS05955 or SAE_RS10040) or (SAE_RS10030 or SAE_RS05945) or (SAE_RS10035 or SAE_RS05960) or (SAE_RS04465 or SAE_RS05825 or SAE_RS10835 or SAE_RS18925 or SAE_RS18040 or SAE_RS13040 or SAE_RS09560 or SAE_RS05630 or SAE_RS18920 or SAE_RS10015 or SAE_RS05940 or SAE_RS0103885 or SAE_RS14350)

15. L-alanyl-L-glutamine transport via ABC system
   L-alanyl-L-glutamine [extracellular space] + ATP [cytosol] + H2O [cytosol] -> ADP [cytosol] + L-alanyl-L-glutamine [cytosol] + H+ [cytosol] + phosphate [cytosol]
   Genes: (SAE_RS10040 or SAE_RS05955) or (SAE_RS05945 or SAE_RS10030) or (SAE_RS10035 or SAE_RS05960) or (SAE_RS18040 or SAE_RS13040 or SAE_RS18925 or SAE_RS10835 or SAE_RS05825 or SAE_RS04465 or SAE_RS14350 or SAE_RS0103885 or SAE_RS10015 or SAE_RS05940 or SAE_RS18920 or SAE_RS09560 or SAE_RS05630)

16. L-alanyl-L-glutamate transport via ABC system
   L-alanyl-L-glutamate [extracellular space] + ATP [cytosol] + H2O [cytosol] -> ADP [cytosol] + L-alanyl-L-glutamate [cytosol] + H+ [cytosol] + phosphate [cytosol]
   Genes: (SAE_RS05955 or SAE_RS10040) or (SAE_RS10030 or SAE_RS05945) or (SAE_RS10035 or SAE_RS05960) or (SAE_RS04465 or SAE_RS18040 or SAE_RS18925 or SAE_RS13040 or SAE_RS05825 or SAE_RS10835 or SAE_RS05940 or SAE_RS10015 or SAE_RS0103885 or SAE_RS05630 or SAE_RS09560 or SAE_RS18920 or SAE_RS14350)

17. L-alanylglycine transport via ABC system
   L-alanylglycine [extracellular space] + ATP [cytosol] + H2O [cytosol] -> ADP [cytosol] + L-alanylglycine [cytosol] + H+ [cytosol] + phosphate [cytosol]
   Genes: (SAE_RS10040 or SAE_RS05955) or (SAE_RS10030 or SAE_RS05945) or (SAE_RS05960 or SAE_RS10035) or (SAE_RS04465 or SAE_RS10835 or SAE_RS05825 or SAE_RS13040 or SAE_RS18040 or SAE_RS18925 or SAE_RS18920 or SAE_RS09560 or SAE_RS05630 or SAE_RS0103885 or SAE_RS10015 or SAE_RS05940 or SAE_RS14350)

18. L-alanyl-L-histidine transport via ABC system
   L-alanyl-L-histidine [extracellular space] + ATP [cytosol] + H2O [cytosol] -> ADP [cytosol] + L-alanyl-L-histidine [cytosol] + H+ [cytosol] + phosphate [cytosol]
   Genes: (SAE_RS05955 or SAE_RS10040) or (SAE_RS05945 or SAE_RS10030) or (SAE_RS05960 or SAE_RS10035) or (SAE_RS05940 or SAE_RS10015 or SAE_RS0103885 or SAE_RS09560 or SAE_RS05630 or SAE_RS18920 or SAE_RS14350 or SAE_RS04465 or SAE_RS18040 or SAE_RS13040 or SAE_RS18925 or SAE_RS05825 or SAE_RS10835)

19. L-alanyl-L-leucine transport via ABC system
   L-alanyl-L-leucine [extracellular space] + ATP [cytosol] + H2O [cytosol] -> ADP [cytosol] + L-alanyl-L-leucine [cytosol] + H+ [cytosol] + phosphate [cytosol]
   Genes: (SAE_RS05955 or SAE_RS10040) or (SAE_RS10030 or SAE_RS05945) or (SAE_RS05960 or SAE_RS10035) or (SAE_RS18040 or SAE_RS18925 or SAE_RS13040 or SAE_RS10835 or SAE_RS05825 or SAE_RS04465 or SAE_RS14350 or SAE_RS05940 or SAE_RS10015 or SAE_RS0103885 or SAE_RS09560 or SAE_RS05630 or SAE_RS18920)

20. Transport of Alanine via Pat4
   L-alanine [extracellular space] <-> L-alanine [cytosol]
   Genes: 1157362.3.1055.peg

21. L-alanyl-L-threonine transport via ABC system
   L-alanyl-L-threonine [extracellular space] + ATP [cytosol] + H2O [cytosol] -> ADP [cytosol] + L-alanyl-L-threonine [cytosol] + H+ [cytosol] + phosphate [cytosol]
   Genes: (SAE_RS10040 or SAE_RS05955) or (SAE_RS05945 or SAE_RS10030) or (SAE_RS10035 or SAE_RS05960) or (SAE_RS18925 or SAE_RS18040 or SAE_RS13040 or SAE_RS05825 or SAE_RS10835 or SAE_RS04465 or SAE_RS14350 or SAE_RS05940 or SAE_RS10015 or SAE_RS0103885 or SAE_RS09560 or SAE_RS05630 or SAE_RS18920)

22. Allatoin transport in via proton symport
   Allantoin [extracellular space] + H+ [extracellular space] <-> Allantoin [cytosol] + H+ [cytosol]
   Genes: SAE_RS06700 or SAE_RS05430

23. arbutin transport via PEP:Pyr PTS
   Arbutin [extracellular space] + Phosphoenolpyruvate [cytosol] -> Arbutin 6-phosphate [cytosol] + Pyruvate [cytosol]
   Genes: (SAE_RS17460 or SAE_RS13480 or SAE_RS06985) and unknown gene and SAE_RS09110 and (SAE_RS06985 or SAE_RS17460 or SAE_RS13480) and (SAE_RS17460 or SAE_RS13480 or SAE_RS06985)

24. L-arabinose transport via ABC system, EC 3.6.3.17
   L-arabinose [extracellular space] + ATP [cytosol] + H2O [cytosol] -> ADP [cytosol] + L-arabinose [cytosol] + H+ [cytosol] + phosphate [cytosol]
   Genes: (SAE_RS16100 and SAE_RS16095 and SAE_RS16105) or SAE_RS10170

25. L-arginine transport via ABC system, EC 3.6.3.21
   L-arginine [extracellular space] + ATP [cytosol] + H2O [cytosol] -> ADP [cytosol] + L-arginine [cytosol] + H+ [cytosol] + phosphate [cytosol]
   Genes: 1157362.3.238_30.peg or 1157362.3.855_30.peg

26. Y+Lat2 Utilized Transport
   L-arginine [extracellular space] + Ornithine [cytosol] <-> L-arginine [cytosol] + Ornithine [extracellular space]
   Genes: 1157362.3.147.peg

27. L arginine transport in via proton symport
   L-arginine [extracellular space] + H+ [extracellular space] -> L-arginine [cytosol] + H+ [cytosol]

28. arsenobetaine transport in via ABC system
   Arsenobetaine [extracellular space] + ATP [cytosol] + H2O [cytosol] -> ADP [cytosol] + Arsenobetaine [cytosol] + H+ [cytosol] + phosphate [cytosol]
   Genes: SAE_RS17655 and SAE_RS17655 and SAE_RS17650

29. L-asparagine reversible transport via proton symport
   L-asparagine [extracellular space] + H+ [extracellular space] <-> L-asparagine [cytosol] + H+ [cytosol]

30. L-aspartate reversible transport via proton symport
   L-aspartate [extracellular space] + H+ [extracellular space] <-> L-aspartate [cytosol] + H+ [cytosol]

31. Calcium transport via proton antiport, irreversible
   calcium(2+) [extracellular space] + H+ [cytosol] -> calcium(2+) [cytosol] + H+ [extracellular space]

32. Cob(1)alamin transport via ABC system, EC 3.6.3.33
   ATP [cytosol] + Cob(I)alamin [extracellular space] + H2O [cytosol] -> ADP [cytosol] + Cob(I)alamin [cytosol] + H+ [cytosol] + phosphate [cytosol]
   Genes: unknown gene and SAE_RS13625 and SAE_RS13630 and SAE_RS13635

33. Cob(II)alamin transport via ABC system
   ATP [cytosol] + Cob(II)alamin [extracellular space] + H2O [cytosol] -> ADP [cytosol] + Cob(II)alamin [cytosol] + H+ [cytosol] + phosphate [cytosol]
   Genes: SAE_RS13630 and SAE_RS13625 and SAE_RS13635

34. cadmium transport out via ABC system, EC 3.6.3.3, 3.6.3.46
   ATP [cytosol] + Cadmium [cytosol] + H2O [cytosol] -> ADP [cytosol] + Cadmium [extracellular space] + H+ [cytosol] + phosphate [cytosol]
   Genes: SAE_RS12495 or SAE_RS09335 or SAE_RS17580 or SAE_RS09860

35. cellobiose transport via PEPPyr PTS
   cellobiose [extracellular space] + Phosphoenolpyruvate [cytosol] -> 6-Phospho-beta-D-glucosyl-(1,4)-D-glucose [cytosol] + Pyruvate [cytosol]
   Genes: (SAE_RS10555 and (SAE_RS13110 or SAE_RS09685 or SAE_RS10560 or SAE_RS16265 or SAE_RS10530 or SAE_RS11320 or SAE_RS14625 or SAE_RS07090)) or (SAE_RS14245 or SAE_RS10550 or SAE_RS11315 or SAE_RS10525)

36. L-cysteinylglycine transport via ABC system
   ATP [cytosol] + L-cysteinylglycine [extracellular space] + H2O [cytosol] -> ADP [cytosol] + L-cysteinylglycine [cytosol] + H+ [cytosol] + phosphate [cytosol]
   Genes: (SAE_RS05955 or SAE_RS10040) or (SAE_RS10030 or SAE_RS05945) or (SAE_RS05960 or SAE_RS10035) or (SAE_RS14350 or SAE_RS10015 or SAE_RS05940 or SAE_RS0103885 or SAE_RS09560 or SAE_RS05630 or SAE_RS18920 or SAE_RS18925 or SAE_RS18040 or SAE_RS13040 or SAE_RS10835 or SAE_RS05825 or SAE_RS04465)

37. choline transport via ABC system
   ATP [cytosol] + Choline [extracellular space] + H2O [cytosol] -> ADP [cytosol] + Choline [cytosol] + H+ [cytosol] + phosphate [cytosol]
   Genes: SAE_RS09825 and SAE_RS09820 and SAE_RS09810 and SAE_RS09815

38. Choline ABC transport
   ATP [cytosol] + Choline sulfate [extracellular space] + H2O [cytosol] -> ADP [cytosol] + Choline sulfate [cytosol] + H+ [cytosol] + phosphate [cytosol]
   Genes: SAE_RS09815 and SAE_RS09820 and SAE_RS09810 and SAE_RS09825

39. citrate transport in via proton symport
   Citrate [extracellular space] + H+ [extracellular space] -> Citrate [cytosol] + H+ [cytosol]

40. CO2 Transporter via Diffusion
   CO2 [extracellular space] <-> CO2 [cytosol]

41. cobalt transport in/out via permease (no H+)
   Co2+ [cytosol] <-> Co2+ [extracellular space]
   Genes: SAE_RS10400

42. L-carnitine transport via ABC system
   ATP [cytosol] + L-Carnitine [extracellular space] + H2O [cytosol] -> ADP [cytosol] + L-Carnitine [cytosol] + H+ [cytosol] + phosphate [cytosol]
   Genes: SAE_RS09825 and SAE_RS09820 and SAE_RS09810 and SAE_RS09815

43. cytosine transport in via proton symport
   cytosine [extracellular space] + H+ [extracellular space] -> cytosine [cytosol] + H+ [cytosol]
   Genes: SAE_RS06700

44. Crotono-betaine ABC transport
   ATP [cytosol] + crotonobetaine [extracellular space] + H2O [cytosol] -> ADP [cytosol] + crotonobetaine [cytosol] + H+ [cytosol] + phosphate [cytosol]
   Genes: SAE_RS17655 and SAE_RS17655 and SAE_RS17650

45. L-cysteine reversible transport via proton symport
   L-cysteine [extracellular space] + H+ [extracellular space] <-> L-cysteine [cytosol] + H+ [cytosol]

46. Gemcitabine (2,2-difluorodeoxycytidine) Purine nucleoside ABC transporter
   ATP [cytosol] + Gemcitabine [extracellular space] + H2O [cytosol] -> ADP [cytosol] + Gemcitabine [cytosol] + H+ [cytosol] + phosphate [cytosol]
   Genes: 1157362.3.174_22.peg or 1157362.3.175_22.peg or 1157362.3.176_23.peg or 1157362.3.177_24.peg or 1157362.3.178_25.peg

47. 2,2-Difluorodeoxyuridine export
   2,2-Difluorodeoxyuridine [cytosol] -> 2,2-Difluorodeoxyuridine [extracellular space]
   Genes: 1157362.3.174_22.peg or 1157362.3.175_22.peg or 1157362.3.176_23.peg or 1157362.3.177_24.peg or 1157362.3.178_25.peg

48. L-Dopa/Dopamine antiport
   L-dopa [extracellular space] + Dopamine [cytosol] <-> L-dopa [cytosol] + Dopamine [extracellular space]
   Genes: 1157362.3.608.peg

49. L-Dopa/Dopamine antiport via Na+ and proton
   L-dopa [extracellular space] + Dopamine [cytosol] + H+ [cytosol] + Sodium [extracellular space] <-> L-dopa [cytosol] + Dopamine [extracellular space] + H+ [extracellular space] + Sodium [cytosol]
   Genes: 1157362.3.609.peg

50. Deoxyribose transport via ABC system
   ATP [cytosol] + 2-deoxy-D-ribose [extracellular space] + H2O [cytosol] -> ADP [cytosol] + 2-deoxy-D-ribose [cytosol] + H+ [cytosol] + phosphate [cytosol]
   Genes: unknown gene and SAE_RS05245 and unknown genes

51. Ethanolamine transport in via proton symport
   Ethanolamine [extracellular space] + H+ [extracellular space] -> Ethanolamine [cytosol] + H+ [cytosol]
   Genes: SAE_RS13535

52. ethanol reversible transport via proton symport
   Ethanol [extracellular space] + H+ [extracellular space] <-> Ethanol [cytosol] + H+ [cytosol]

53. 5-fluorocytosine transport via Faciliated Diffusion
   5-Fluorocytosine [extracellular space] <-> 5-Fluorocytosine [cytosol]

54. iron (II) transport via ABC system
   ATP [cytosol] + Fe2+ [extracellular space] + H2O [cytosol] -> ADP [cytosol] + Fe2+ [cytosol] + H+ [cytosol] + phosphate [cytosol]
   Genes: SAE_RS07970

55. iron (III) transport via ABC system, EC 3.6.3.30
   ATP [cytosol] + Fe3+ [extracellular space] + H2O [cytosol] -> ADP [cytosol] + Fe3+ [cytosol] + H+ [cytosol] + phosphate [cytosol]

56. Ferrichrome transport via ABC module
   ATP [cytosol] + Ferrichrome [extracellular space] + H2O [cytosol] -> ADP [cytosol] + Ferrichrome [cytosol] + H+ [cytosol] + phosphate [cytosol]
   Genes: (SAE_RS05835 and SAE_RS05830 and (SAE_RS05845 or SAE_RS05840)) or (SAE_RS04865 and unknown genes

57. Folate Transport by ABCa11
   ATP [cytosol] + Folate [cytosol] + H2O [cytosol] -> ADP [cytosol] + Folate [extracellular space] + H+ [cytosol] + phosphate [cytosol]
   Genes: 1157362.3.900_25.peg

58. Folate secretion
   Folate [cytosol] -> Folate [extracellular space]

59. formate transport in via proton symport
   Formate [extracellular space] + H+ [extracellular space] <-> Formate [cytosol] + H+ [cytosol]
   Genes: SAE_RS05770 or SAE_RS12425

60. D-fructose transport via PEP:Pyr PTS
   D-Fructose [extracellular space] + Phosphoenolpyruvate [cytosol] -> D-Fructose 1-phosphate [cytosol] + Pyruvate [cytosol]
   Genes: SAE_RS09110 and SAE_RS09140 and SAE_RS09140 and SAE_RS09140 and unknown gene

61. Transport of D-Fructose via Uniport
   D-Fructose [extracellular space] <-> D-Fructose [cytosol]

62. Galactitol transport via PEP:Pyr PTS
   galactitol [extracellular space] + Phosphoenolpyruvate [cytosol] -> Galactitol 1-phosphate [cytosol] + Pyruvate [cytosol]
   Genes: unknown genes and SAE_RS09110 and unknown genes

63. D-galactose transport via ABC system, EC 3.6.3.17
   ATP [cytosol] + D-Galactose [extracellular space] + H2O [cytosol] -> ADP [cytosol] + D-Galactose [cytosol] + H+ [cytosol] + phosphate [cytosol]

64. Galactose Transport (Uniport)
   D-Galactose [extracellular space] <-> D-Galactose [cytosol]

65. D-glucosamine transport via PEP:Pyr PTS
   D-Glucosamine [extracellular space] + Phosphoenolpyruvate [cytosol] -> D-Glucosamine 6-phosphate [cytosol] + Pyruvate [cytosol]
   Genes: SAE_RS09110 and unknown gene

66. gbbtn[c] ABC transport
   ATP [cytosol] + gamma-butyrobetaine [extracellular space] + H2O [cytosol] -> ADP [cytosol] + gamma-butyrobetaine [cytosol] + H+ [cytosol] + phosphate [cytosol]
   Genes: SAE_RS17650 and SAE_RS17655 and SAE_RS17655

67. D-gluconate transport via proton symport, reversible
   D-gluconate [extracellular space] + H+ [extracellular space] <-> D-gluconate [cytosol] + H+ [cytosol]

68. D-glucose transport via ABC system, EC 3.6.3.17
   ATP [cytosol] + D-glucose [extracellular space] + H2O [cytosol] -> ADP [cytosol] + D-glucose [cytosol] + H+ [cytosol] + phosphate [cytosol]
   Genes: (SAE_RS16105 and SAE_RS16095 and SAE_RS16100) or SAE_RS10170

69. D-glucose transport via PEP:Pyr PTS
   D-glucose [extracellular space] + Phosphoenolpyruvate [cytosol] -> D-Glucose 6-phosphate [cytosol] + Pyruvate [cytosol]
   Genes: (SAE_RS16870 and unknown genes and SAE_RS09110 and SAE_RS16870 and unknown gene) or ((SAE_RS10265 or SAE_RS04300) and (SAE_RS10265 or SAE_RS04300))

70. L-glutamine transport via ABC system, EC 3.6.3.21
   ATP [cytosol] + L-glutamine [extracellular space] + H2O [cytosol] -> ADP [cytosol] + L-glutamine [cytosol] + H+ [cytosol] + phosphate [cytosol]
   Genes: 1157362.3.1603_24.peg

71. L-glutamate transport via proton symport, reversible
   L-glutamate [extracellular space] + H+ [extracellular space] <-> L-glutamate [cytosol] + H+ [cytosol]
   Genes: SAE_RS07545

72. Glycyl-L-asparagine transport via ABC system
   ATP [cytosol] + Glycyl-L-asparagine [extracellular space] + H2O [cytosol] -> ADP [cytosol] + Glycyl-L-asparagine [cytosol] + H+ [cytosol] + phosphate [cytosol]
   Genes: (SAE_RS05955 or SAE_RS10040) or (SAE_RS05945 or SAE_RS10030) or (SAE_RS05960 or SAE_RS10035) or (SAE_RS10015 or SAE_RS05940 or SAE_RS0103885 or SAE_RS09560 or SAE_RS05630 or SAE_RS18920 or SAE_RS14350 or SAE_RS04465 or SAE_RS13040 or SAE_RS18040 or SAE_RS18925 or SAE_RS05825 or SAE_RS10835)

73. Glycyl-L-aspartate transport via ABC system
   ATP [cytosol] + Glycyl-L-aspartate [extracellular space] + H2O [cytosol] -> ADP [cytosol] + Glycyl-L-aspartate [cytosol] + H+ [cytosol] + phosphate [cytosol]
   Genes: (SAE_RS10040 or SAE_RS05955) or (SAE_RS10030 or SAE_RS05945) or (SAE_RS05960 or SAE_RS10035) or (SAE_RS04465 or SAE_RS10835 or SAE_RS05825 or SAE_RS18040 or SAE_RS13040 or SAE_RS18925 or SAE_RS05630 or SAE_RS09560 or SAE_RS18920 or SAE_RS05940 or SAE_RS10015 or SAE_RS0103885 or SAE_RS14350)

74. Glycine betaine transport via ABC system
   ATP [cytosol] + glycine betaine [extracellular space] + H2O [cytosol] -> ADP [cytosol] + glycine betaine [cytosol] + H+ [cytosol] + phosphate [cytosol]
   Genes: (SAE_RS17655 and SAE_RS17650 and SAE_RS17655) or SAE_RS08930 or SAE_RS08935 or SAE_RS17650

75. Gly-Cys ABC transporter
   ATP [cytosol] + Gly-Cys [extracellular space] + H2O [cytosol] -> ADP [cytosol] + Gly-Cys [cytosol] + H+ [cytosol] + phosphate [cytosol]
   Genes: (SAE_RS05955 or SAE_RS10040) or (SAE_RS10030 or SAE_RS05945) or (SAE_RS10035 or SAE_RS05960) or (SAE_RS14350 or SAE_RS0103885 or SAE_RS10015 or SAE_RS05940 or SAE_RS18920 or SAE_RS05630 or SAE_RS09560 or SAE_RS18925 or SAE_RS18040 or SAE_RS13040 or SAE_RS05825 or SAE_RS10835 or SAE_RS04465)

76. Glycerol Transport via Channel
   Glycerol [cytosol] <-> Glycerol [extracellular space]
   Genes: SAE_RS14980 or SAE_RS14515

77. Glycyl-L-glutamine transport via ABC system
   ATP [cytosol] + Glycyl-L-glutamine [extracellular space] + H2O [cytosol] -> ADP [cytosol] + Glycyl-L-glutamine [cytosol] + H+ [cytosol] + phosphate [cytosol]
   Genes: (SAE_RS10040 or SAE_RS05955) or (SAE_RS10030 or SAE_RS05945) or (SAE_RS10035 or SAE_RS05960) or (SAE_RS18920 or SAE_RS05630 or SAE_RS09560 or SAE_RS0103885 or SAE_RS05940 or SAE_RS10015 or SAE_RS14350 or SAE_RS04465 or SAE_RS10835 or SAE_RS05825 or SAE_RS18040 or SAE_RS18925 or SAE_RS13040)

78. Glycyl-L-glutamate transport via ABC system
   ATP [cytosol] + Glycyl-L-glutamate [extracellular space] + H2O [cytosol] -> ADP [cytosol] + Glycyl-L-glutamate [cytosol] + H+ [cytosol] + phosphate [cytosol]
   Genes: (SAE_RS10040 or SAE_RS05955) or (SAE_RS10030 or SAE_RS05945) or (SAE_RS05960 or SAE_RS10035) or (SAE_RS14350 or SAE_RS18920 or SAE_RS09560 or SAE_RS05630 or SAE_RS0103885 or SAE_RS05940 or SAE_RS10015 or SAE_RS05825 or SAE_RS10835 or SAE_RS13040 or SAE_RS18040 or SAE_RS18925 or SAE_RS04465)

79. Transport of Glycylleucine by the Apical Pept1 Amino Acid Transporters
   Glycylleucine [extracellular space] + H+ [extracellular space] -> Glycylleucine [cytosol] + H+ [cytosol]
   Genes: (SAE_RS05955 or SAE_RS10040) or (SAE_RS10030 or SAE_RS05945) or (SAE_RS10035 or SAE_RS05960) or (SAE_RS0103885 or SAE_RS05940 or SAE_RS10015 or SAE_RS18920 or SAE_RS05630 or SAE_RS09560 or SAE_RS14350 or SAE_RS04465 or SAE_RS18925 or SAE_RS18040 or SAE_RS13040 or SAE_RS05825 or SAE_RS10835)

80. Glycyl-L-methionine transport via ABC system
   ATP [cytosol] + Glycyl-L-methionine [extracellular space] + H2O [cytosol] -> ADP [cytosol] + Glycyl-L-methionine [cytosol] + H+ [cytosol] + phosphate [cytosol]
   Genes: (SAE_RS05955 or SAE_RS10040) or (SAE_RS10030 or SAE_RS05945) or (SAE_RS10035 or SAE_RS05960) or (SAE_RS04465 or SAE_RS13040 or SAE_RS18040 or SAE_RS18925 or SAE_RS10835 or SAE_RS05825 or SAE_RS0103885 or SAE_RS05940 or SAE_RS10015 or SAE_RS18920 or SAE_RS05630 or SAE_RS09560 or SAE_RS14350)